Generated by homology with MetaCyc database (JunGeng/Microbiota-D3): pyrimidine deoxyribonucleotides de novo biosynthesis IV
Organism: Parabacteroides distasonis ATCC 8503
3 reactions and 3 genes.

- ATP + dTDP → ADP + dTTP in the system. dTDP kinase (EC 2.7.4.6), encoded by FQN59_RS01965 or WP_011966511.1.
- ATP + dCDP → ADP + dCTP in the system. dCDP kinase (EC 2.7.4.6), encoded by FQN59_RS01965 or WP_011966511.1.
- dUMP + (-)CH2H4folate → DIHYDROFOLATE-GLU-N + dTMP in the system. dTMP synthase;thymidylate synthase;5,10-methylenetetrahydrofolate:dUMP C-methyltransferase (EC 2.1.1.45), encoded by FQN59_RS11725.

Genes: FQN59_RS01965, WP_011966511.1, FQN59_RS11725